Polycyclic aromatic hydrocarbon degradation in Flavobacterium psychrophilum (strain JIP02/86 / ATCC 49511)
Subsystem of Path2Models BMID000000141616, a genome-scale metabolic model of Flavobacterium psychrophilum (strain JIP02/86 / ATCC 49511). It holds 3 reactions and 1 gene.
The model assigns no subsystems; reactions are grouped by the KEGG pathway of their KEGG reaction, so a group may be only a fragment of its pathway. Arrows are two-way because the pipeline did not curate directions.

1. R05657, EC 2.1.1.-
   1-phenanthrol + CH3-R ⇌ L-argininium(1+) + 1-methoxyphenanthrene  (intracellular)
   Genes: FP0734
   KEGG R05657

2. R09180, EC 2.1.1.-
   CH3-R + 1-Hydroxy-6-methoxypyrene ⇌ 1,6-Dimethoxypyrene + L-argininium(1+)  (intracellular)
   Genes: FP0734
   KEGG R09180

3. R09177, EC 2.1.1.-
   H(+) + S-adenosyl-L-homocysteine + 1-Methoxypyrene ⇌ S-adenosyl-L-methionine + 1-Hydroxypyrene  (intracellular)
   Genes: FP0734
   KEGG R09177